A KEGG organism pathway
Organism: Myotis lucifugus (little brown bat) (Eukaryotes > Animals > Mammals > Chiroptera)
Projected from a reference pathway through KEGG orthologs, so not all of it need apply to this organism.

## Reaction sequence 1 (genes listed for only part of it)
(1) UDP-N-acetyl-alpha-D-glucosamine => N-Acetyl-D-mannosamine. UDP-N-acetyl-alpha-D-glucosamine + H2O <=> N-Acetyl-D-mannosamine + UDP (R00414, EC 3.2.1.183). Catalysed by bifunctional UDP-N-acetylglucosamine 2-epimerase / N-acetylmannosamine kinase: GNE (102419867).
(2) N-Acetyl-D-mannosamine => N-Acetyl-D-mannosamine 6-phosphate. ATP + N-Acetyl-D-mannosamine <=> ADP + N-Acetyl-D-mannosamine 6-phosphate (R02705, EC 2.7.1.60). Catalysed by bifunctional UDP-N-acetylglucosamine 2-epimerase / N-acetylmannosamine kinase: GNE.
(3) N-Acetyl-D-mannosamine 6-phosphate => N-Acetylneuraminate 9-phosphate. N-Acetylneuraminate 9-phosphate + Orthophosphate <=> N-Acetyl-D-mannosamine 6-phosphate + Phosphoenolpyruvate + H2O (R04435, EC 2.5.1.56, 2.5.1.57). Catalysed by sialic acid synthase: NANS (102435662).
(4) N-Acetylneuraminate 9-phosphate => N-Acetylneuraminate. N-Acetylneuraminate 9-phosphate + H2O <=> N-Acetylneuraminate + Orthophosphate (R01805, EC 3.1.3.29). Catalysed by N-acylneuraminate-9-phosphatase: NANP (102441233).
(5) N-Acetylneuraminate <=> CMP-N-acetylneuraminate. CTP + N-Acetylneuraminate <=> Diphosphate + CMP-N-acetylneuraminate (R01117, EC 2.7.7.43). Catalysed by N-acylneuraminate/3-deoxy-D-glycero-D-galacto-nononate cytidylyltransferase: CMAS (102437190).
(6) CMP-N-acetylneuraminate <=> CMP-N-glycoloylneuraminate. Reaction R01115. No gene is listed for this step.

## Reaction sequence 2
(1) D-Fructose 6-phosphate => D-Glucosamine 6-phosphate. L-Glutamine + D-Fructose 6-phosphate <=> L-Glutamate + D-Glucosamine 6-phosphate (R00768, EC 2.6.1.16). Catalysed by glutamine---fructose-6-phosphate transaminase (isomerizing): GFPT2 (102420181), GFPT1 (102443324).
(2) D-Glucosamine 6-phosphate => N-Acetyl-D-glucosamine 6-phosphate. Acetyl-CoA + D-Glucosamine 6-phosphate <=> CoA + N-Acetyl-D-glucosamine 6-phosphate (R02058, EC 2.3.1.4). Catalysed by glucosamine-phosphate N-acetyltransferase: GNPNAT1 (102440208).
(3) N-Acetyl-D-glucosamine 6-phosphate <=> N-Acetyl-alpha-D-glucosamine 1-phosphate (R08193, EC 5.4.2.3). Catalysed by phosphoacetylglucosamine mutase: PGM3 (102421571).
(4) N-Acetyl-alpha-D-glucosamine 1-phosphate => UDP-N-acetyl-alpha-D-glucosamine. UTP + N-Acetyl-alpha-D-glucosamine 1-phosphate <=> Diphosphate + UDP-N-acetyl-alpha-D-glucosamine (R00416, EC 2.7.7.23). Catalysed by UDP-N-acetylglucosamine/UDP-N-acetylgalactosamine diphosphorylase: UAP1 (102429054).

## Reaction sequence 3
(1) alpha-D-Glucose => alpha-D-Glucose 6-phosphate. ATP + alpha-D-Glucose <=> ADP + alpha-D-Glucose 6-phosphate (R01786, EC 2.7.1.1, 2.7.1.2). Catalysed by hexokinase: HK3 (102417861), HK2 (102425498), HKDC1 (102426995), HK1 (102441041); glucokinase: GCK (102436756).
(2) alpha-D-Glucose 6-phosphate => D-Glucose 1-phosphate. D-Glucose 1-phosphate <=> alpha-D-Glucose 6-phosphate (R00959, EC 5.4.2.2). Catalysed by phosphoglucomutase: PGM1 (102440695); phosphoglucomutase / phosphopentomutase: PGM2 (102425236).
(3) D-Glucose 1-phosphate => UDP-glucose. UTP + D-Glucose 1-phosphate <=> Diphosphate + UDP-glucose (R00289, EC 2.7.7.9). Catalysed by UTP--glucose-1-phosphate uridylyltransferase: UGP2 (102429141).

## Reaction sequence 4
(1) D-Mannose => D-Mannose 6-phosphate. ATP + D-Mannose <=> ADP + D-Mannose 6-phosphate (R01326, EC 2.7.1.1). Catalysed by hexokinase: HK3, HK2, HKDC1, HK1.
(2) D-Mannose 6-phosphate <=> D-Mannose 1-phosphate (R01818, EC 5.4.2.8). Catalysed by phosphomannomutase: 102425660, PMM1 (102426735), PMM2 (102434189).
(3) D-Mannose 1-phosphate => GDP-mannose. GTP + D-Mannose 1-phosphate <=> Diphosphate + GDP-mannose (R00885, EC 2.7.7.13). Catalysed by mannose-1-phosphate guanylyltransferase: GMPPA (102422627).

## Reaction sequence 5
(1) alpha-D-Galactose => alpha-D-Galactose 1-phosphate. ATP + alpha-D-Galactose <=> ADP + alpha-D-Galactose 1-phosphate (R01092, EC 2.7.1.6). Catalysed by galactokinase: GALK1 (102424463).
(2) alpha-D-Galactose 1-phosphate => UDP-alpha-D-galactose. UDP-glucose + alpha-D-Galactose 1-phosphate <=> D-Glucose 1-phosphate + UDP-alpha-D-galactose (R00955, EC 2.7.7.12). Catalysed by UDPglucose--hexose-1-phosphate uridylyltransferase: GALT (102423614).

## Reaction sequence 6
(1) GDP-mannose => GDP-4-dehydro-6-deoxy-D-mannose. GDP-mannose <=> GDP-4-dehydro-6-deoxy-D-mannose + H2O (R00888, EC 4.2.1.47). Catalysed by GDPmannose 4,6-dehydratase: GMDS (102428664).
(2) GDP-4-dehydro-6-deoxy-D-mannose => GDP-L-fucose. GDP-L-fucose + NADP+ <=> GDP-4-dehydro-6-deoxy-D-mannose + NADPH + H+ (R05692, EC 1.1.1.271). Catalysed by GDP-L-fucose synthase: GFUS (102434169).

## Reaction sequence 7
(1) L-Fucose => L-Fucose 1-phosphate. ATP + L-Fucose <=> ADP + L-Fucose 1-phosphate (R03161, EC 2.7.1.52). Catalysed by fucokinase: FCSK (102422485).
(2) L-Fucose 1-phosphate => GDP-L-fucose. GTP + L-Fucose 1-phosphate <=> Diphosphate + GDP-L-fucose (R01951, EC 2.7.7.30). Catalysed by fucose-1-phosphate guanylyltransferase: FPGT (102424786).

## Reaction sequence 8 (genes listed for only part of it)
(1) UDP-glucose => UDP-glucuronate. UDP-glucose + H2O + 2 NAD+ <=> UDP-glucuronate + 2 NADH + 2 H+ (R00286, EC 1.1.1.22). Catalysed by UDPglucose 6-dehydrogenase: UGDH (102420123).
(2) UDP-glucuronate => UDP-D-xylose. UDP-glucuronate <=> UDP-D-xylose + CO2 (R01384, EC 4.1.1.35). Catalysed by UDP-glucuronate decarboxylase: UXS1 (102423844).
(3) UDP-D-xylose <=> UDP-L-arabinose. Reaction R01473. No gene is listed for this step.

## Further reactions
- dTDP-glucose => dTDP-4-oxo-6-deoxy-D-glucose. dTDP-glucose <=> dTDP-4-oxo-6-deoxy-D-glucose + H2O (R06513, EC 4.2.1.46). Catalysed by dTDP-glucose 4,6-dehydratase: TGDS (102437282).
- D-Fructose 6-phosphate <=> D-Mannose 6-phosphate. D-Mannose 6-phosphate <=> D-Fructose 6-phosphate (R00772, EC 5.3.1.8). Catalysed by mannose-6-phosphate isomerase: MPI (102441713).
- N-Acetyl-alpha-D-galactosamine 1-phosphate => UDP-N-acetyl-D-galactosamine. UTP + N-Acetyl-alpha-D-galactosamine 1-phosphate <=> Diphosphate + UDP-N-acetyl-D-galactosamine (R10183, EC 2.7.7.83). Catalysed by UDP-N-acetylglucosamine/UDP-N-acetylgalactosamine diphosphorylase: UAP1.
- D-Mannose 6-phosphate => 3-Deoxy-D-glycero-D-galacto-non-2-ulopyranosonate 9-phosphate. Phosphoenolpyruvate + D-Mannose 6-phosphate + H2O <=> 3-Deoxy-D-glycero-D-galacto-non-2-ulopyranosonate 9-phosphate + Orthophosphate (R11439, EC 2.5.1.132). Catalysed by sialic acid synthase: NANS.
- 3-Deoxy-D-glycero-D-galacto-non-2-ulopyranosonate => CMP-3-deoxy-D-glycero-D-galacto-non-2-ulopyranosonate. CTP + 3-Deoxy-D-glycero-D-galacto-non-2-ulopyranosonate <=> Diphosphate + CMP-3-deoxy-D-glycero-D-galacto-non-2-ulopyranosonate (R11441, EC 2.7.7.92). Catalysed by N-acylneuraminate/3-deoxy-D-glycero-D-galacto-nononate cytidylyltransferase: CMAS.
- myo-Inositol => D-Glucuronate. myo-Inositol + Oxygen <=> D-Glucuronate + H2O (R01184, EC 1.13.99.1). Catalysed by inositol oxygenase: MIOX (102428143).
- N-Acetyl-D-glucosamine => N-Acetyl-D-glucosamine 6-phosphate. ATP + N-Acetyl-D-glucosamine <=> ADP + N-Acetyl-D-glucosamine 6-phosphate (R01201, EC 2.7.1.59). Catalysed by N-acetylglucosamine kinase: NAGK (102424793).
- UDP-glucose <=> UDP-alpha-D-galactose (R00291, EC 5.1.3.2). Catalysed by UDP-glucose 4-epimerase: GALE (102421287).
- alpha-D-Glucose 6-phosphate <=> D-Fructose 6-phosphate (R13199, EC 5.3.1.9). Catalysed by glucose-6-phosphate isomerase: GPI (102439996).
- D-Fructose => D-Fructose 6-phosphate. ATP + D-Fructose <=> ADP + D-Fructose 6-phosphate (R00760, EC 2.7.1.1). Catalysed by hexokinase: HK3, HK2, HKDC1, HK1.
- D-Glucosamine => D-Glucosamine 6-phosphate. ATP + D-Glucosamine <=> ADP + D-Glucosamine 6-phosphate (R01961, EC 2.7.1.1). Catalysed by hexokinase: HK3, HK2, HKDC1, HK1.
- N-Acetyl-D-galactosamine => N-Acetyl-alpha-D-galactosamine 1-phosphate. N-Acetyl-D-galactosamine + ATP <=> N-Acetyl-alpha-D-galactosamine 1-phosphate + ADP (R08967, EC 2.7.1.157). Catalysed by N-acetylgalactosamine kinase: GALK2 (102428348).

This pathway is Biosynthesis of nucleotide sugars - Myotis lucifugus (little brown bat).
KEGG pathway mlf01250
Class: Pathway map

## Modules complete in this genome
- UDP-Glc biosynthesis, Glc => UDP-Glc (M00549)
- UDP-Gal biosynthesis, Gal => UDP-Gal (M00554)
- UDP-GlcNAc biosynthesis, eukaryotes, Fru-6P => UDP-GlcNAc (M00892)
- CMP-Neu5Ac/Neu5Gc biosynthesis, animals, UDP-GlcNAc => CMP-Neu5Ac => CMP-Neu5Gc (M00955)
- GDP-L-Fuc biosynthesis, GDP-Man => GDP-L-Fuc (M01016)
- UDP-GlcNAc biosynthesis, GlcNAc => UDP-GlcNAc (M01003)
- GDP-Man biosynthesis, Man => GDP-Man (M01015)
- GDP-L-Fuc biosynthesis, L-Fuc => GDP-L-Fuc (M01001)
- GDP-Man biosynthesis, Fru-6P => GDP-Man (M01000)
